One subsystem of blankName (JBiaggi/GECKO), a genome-scale metabolic model of Yarrowia lipolytica CLIB122: 26 reactions and 19 genes.

- L-homoserine + acetyl-CoA + 0.40134 prot_Q6C7H3 => O-acetyl-L-homoserine + coenzyme A in the cytoplasm. homoserine O-trans-acetylase, encoded by YALI0E00836g.
- L-cysteine + O-acetyl-L-homoserine + 0.141781 prot_Q6C8S4 => H+_p+1 + acetate + L-cystathionine in the cytoplasm. cystathionine gamma-synthase, encoded by YALI0D17402g.
- H+_p+1 + S-adenosyl-L-methionine + 7.59804 prot_Q6C579 => S-adenosylmethioninamine + carbon dioxide in the cytoplasm. adenosylmethionine decarboxylase, encoded by YALI0E20361g.
- S-adenosylmethioninamine + putrescine + 0.566629 prot_Q6C706 => H+_p+1 + 5'-S-methyl-5'-thioadenosine + spermidine in the cytoplasm. spermidine synthase, encoded by YALI0E04763g.
- H+_p+1 + L-cystathionine + succinate + 0.491772 prot_Q6CAR4 => L-cysteine + O-succinyl-L-homoserine in the cytoplasm. O-succinylhomoserine lyase (L-cysteine) (reversible), encoded by YALI0D00605g.
- L-cysteine + O-succinyl-L-homoserine + 0.190688 prot_Q6CAR4 => H+_p+1 + L-cystathionine + succinate in the cytoplasm. O-succinylhomoserine lyase (L-cysteine), encoded by YALI0D00605g.
- H+_p+1 + L-cystathionine + succinate + 0.649307 prot_Q6C2Q9 => L-cysteine + O-succinyl-L-homoserine in the cytoplasm. O-succinylhomoserine lyase (L-cysteine) (reversible), encoded by YALI0F05874g.
- L-cysteine + O-succinyl-L-homoserine + 0.293138 prot_Q6C2Q9 => H+_p+1 + L-cystathionine + succinate in the cytoplasm. O-succinylhomoserine lyase (L-cysteine), encoded by YALI0F05874g.
- H2O + L-cystathionine + 0.5304 prot_Q6CAR4 => L-homocysteine + ammonium + pyruvate in the cytoplasm. cystathionine b-lyase, encoded by YALI0D00605g.
- L-homocysteine + S-adenosyl-L-methionine + 256.54 prot_Q6C0D6 => H+_p+1 + S-adenosyl-L-homocysteine + L-methionine in the cytoplasm. homocysteine S-methyltransferase, encoded by YALI0F25641g.
- S-adenosyl-L-homocysteine + H2O + 3.02723 prot_Q6C211 => L-homocysteine + adenosine in the cytoplasm. adenosylhomocysteinase, encoded by YALI0F11759g.
- 5-methyltetrahydropteroyltri-L-glutamic acid + L-homocysteine + 8.2962 prot_Q6C638 => tetrahydropteroyltri-L-glutamic acid + L-methionine in the cytoplasm. 5-methyltetrahydropteroyltriglutamate-homocysteine S-methyltransferase, encoded by YALI0E12683g.
- ATP + H2O + L-methionine + 0.913652 prot_Q6CEM5 => diphosphate + S-adenosyl-L-methionine + phosphate in the cytoplasm. methionine adenosyltransferase, encoded by YALI0B14509g.
- O-succinyl-L-homoserine + 42.2432 prot_Q6C5Q8 => ammonium + 2-oxobutanoate + succinate in the cytoplasm. O-succinylhomoserine lyase (elimination), encoded by YALI0E16016g. Closed in the default model.
- 5'-S-methyl-5'-thioadenosine + phosphate + 1.89445 prot_Q6CES3 => adenine + S-methyl-5-thio-alpha-D-ribose 1-phosphate in the cytoplasm. 5'-methylthioadenosine phosphorylase, encoded by YALI0B13420g.
- S-methyl-5-thio-alpha-D-ribose 1-phosphate + 24.5252 prot_Q6CGS4 => S-methyl-5-thio-D-ribulose 1-phosphate in the cytoplasm. 5-methylthioribose-1-phosphate isomerase, encoded by YALI0A16698g.
- S-methyl-5-thio-D-ribulose 1-phosphate + 0.353668 prot_Q6CBB0 => 5-(methylsulfanyl)-2,3-dioxopentyl phosphate + H2O in the cytoplasm. 5-methylthio-5-deoxy-D-ribulose 1-phosphate dehydratase, encoded by YALI0C20427g.
- 5-(methylsulfanyl)-2,3-dioxopentyl phosphate + 3 H2O + 0.0116067 prot_Q6C8V1 + 0.00917751 prot_Q6CH03 => 6 H+_p+1 + 4-methylthio-2-oxobutanoate + formate + phosphate in the cytoplasm. 2,3-diketo-5-methylthio-1-phosphopentane degradation reaction, encoded by YALI0A14498g and YALI0D16797g.
- 4-methylthio-2-oxobutanoate + L-glutamate + 0.844042 prot_standard => 2-oxoglutarate + L-methionine in the cytoplasm. 2-keto-4-methylthiobutyrate transamination, no gene assigned.
- S-methyl-5-thio-D-ribulose 1-phosphate + 4.12342 prot_Q6CGS4 => S-methyl-5-thio-alpha-D-ribose 1-phosphate in the cytoplasm. 5-methylthioribose-1-phosphate isomerase (reversible), encoded by YALI0A16698g.
- S-adenosylmethioninamine + putrescine + 0.402019 prot_Q6C3P7 => H+_p+1 + 5'-S-methyl-5'-thioadenosine + spermidine in the cytoplasm. spermidine synthase, encoded by YALI0E33143g.
- O-acetyl-L-homoserine + methanethiol + 1.01069 prot_Q6C7U9 => H+_p+1 + acetate + L-methionine in the cytoplasm. O-acetylhomoserine (thiol)-lyase, encoded by YALI0D25168g.
- O-acetyl-L-homoserine + hydrogen sulfide + 1.06461 prot_Q6C7U9 => H+_p+1 + L-homocysteine + acetate in the cytoplasm. O-acetylhomoserine (thiol)-lyase, encoded by YALI0D25168g.
- L-serine + acetyl-CoA + 0.844042 prot_standard => O-acetyl-L-serine + coenzyme A in the cytoplasm. serine O-acetyltransferase, no gene assigned.
- hydrogen sulfide + O-acetyl-L-serine + 0.0550659 prot_Q6C7U9 => H+_p+1 + acetate + L-cysteine in the cytoplasm. cysteine synthase, encoded by YALI0D25168g.
- L-serine + 2.23098 prot_Q6CE17 => dehydroalanine + H2O in the cytoplasm. L-Serine hydro-lyase, encoded by YALI0B19360g.

Genes: YALI0E04763g, YALI0E33143g, YALI0A14498g, YALI0D16797g, YALI0F11759g, YALI0E20361g, YALI0D00605g, YALI0D17402g, YALI0D25168g, YALI0F25641g, YALI0E00836g, YALI0B14509g, YALI0B13420g, YALI0F05874g, YALI0E12683g, YALI0C20427g, YALI0A16698g, YALI0B19360g, YALI0E16016g

Subsystem: Cysteine and methionine metabolism